One subsystem of Clostridium_acetobutylicum_ATCC_824_SEED_model (Waschina/gapseqEval), a genome-scale metabolic model of Clostridium acetobutylicum ATCC 824: 88 reactions and 4 genes.
The model file names no subsystems; reactions are grouped by the subsystem or pathway that their identifiers have in BiGG, VMH, KEGG or MetaCyc, so a group may be only a fragment of its pathway.

- H2O [cytosol_0] -> H2O [extracellular_0]. H2Ot5, encoded by unknown gene.
- H2O [cytosol_0] + ATP [cytosol_0] + Mg [extracellular_0] -> ADP [cytosol_0] + Phosphate [cytosol_0] + H+ [cytosol_0] + Mg [cytosol_0]. Mg2 plus importing ATPase (EC 3.6.3.2, 7.2.2.m), encoded by unknown gene.
- H2O [cytosol_0] + ATP [cytosol_0] + fe3 [extracellular_0] -> ADP [cytosol_0] + Phosphate [cytosol_0] + H+ [cytosol_0] + fe3 [cytosol_0]. ATP phosphohydrolase ferric ion transporting (EC 3.6.3.30, 7.2.2.e), encoded by unknown gene.
- Mn2+ [extracellular_0] + H+ [extracellular_0] -> Mn2+ [cytosol_0] + H+ [cytosol_0]. manganese transport in via proton symport (EC 2.A.55.-.-), encoded by fig|272562.61.peg.66.
- O2 [extracellular_0] <-> O2 [cytosol_0]. O2 transport via diffusion, encoded by unknown gene.
- CO2 [extracellular_0] <-> CO2 [cytosol_0]. CO2 transporter via diffusion, encoded by unknown gene.
- NH3 [extracellular_0] -> NH3 [cytosol_0]. Ammonia transport via diffusion, encoded by unknown gene.
- L-Arginine [extracellular_0] + H+ [extracellular_0] -> H+ [cytosol_0] + L-Arginine [cytosol_0]. ARGt2, encoded by unknown gene.
- 2 H+ [extracellular_0] + Dephospho-CoA [extracellular_0] -> Dephospho-CoA [cytosol_0] + 2 H+ [cytosol_0]. Dephospho-CoA transporter, encoded by unknown gene.
- H+ [extracellular_0] + S-Adenosyl-L-methionine [extracellular_0] -> H+ [cytosol_0] + S-Adenosyl-L-methionine [cytosol_0]. S adenosylmethionine permease SAM3, encoded by unknown gene.
- H+ [extracellular_0] + Spermidine [extracellular_0] -> H+ [cytosol_0] + Spermidine [cytosol_0]. Transport of spermidine extracellular, encoded by unknown gene.
- Glycerol-3-phosphate [extracellular_0] + H+ [extracellular_0] -> Glycerol-3-phosphate [cytosol_0] + H+ [cytosol_0]. glycerol-3-phosphate transport in via proton symport, encoded by unknown gene.
- H+ [extracellular_0] + 3',5'-Cyclic CMP [extracellular_0] -> 3',5'-Cyclic CMP [cytosol_0] + H+ [cytosol_0]. Cytidine- 3',5'-Cyclic Monophosphate transport in via proton symport, encoded by unknown gene.
- H+ [extracellular_0] + D-Alanine [extracellular_0] -> D-Alanine [cytosol_0] + H+ [cytosol_0]. D alanine transport via proton symport (EC 2.A.3.1.-), encoded by unknown gene.
- H+ [extracellular_0] + L-Lysine [extracellular_0] -> L-Lysine [cytosol_0] + H+ [cytosol_0]. L-lysine reversible transport via proton symport, encoded by unknown gene.
- L-Tyrosine [extracellular_0] + H+ [extracellular_0] -> L-Tyrosine [cytosol_0] + H+ [cytosol_0]. TYRt6 (EC 2.A.3.1.-), encoded by unknown gene.
- Putrescine [extracellular_0] + H+ [extracellular_0] -> H+ [cytosol_0] + Putrescine [cytosol_0]. Transport of putrescine extracellular, encoded by unknown gene.
- L-Histidine [extracellular_0] + H+ [extracellular_0] -> H+ [cytosol_0] + L-Histidine [cytosol_0]. HISt2, encoded by unknown gene.
- H+ [extracellular_0] + L-Serine [extracellular_0] -> H+ [cytosol_0] + L-Serine [cytosol_0]. SERt2 (EC 2.A.42.-.-), encoded by unknown gene.
- H+ [extracellular_0] + Sulfate [extracellular_0] -> H+ [cytosol_0] + Sulfate [cytosol_0]. sulfate transport in via proton symport (EC 2.A.53.-.-), encoded by unknown gene.
- N2 [cytosol_0] -> N2 [extracellular_0]. Nitrogen exchange, diffusion, encoded by unknown gene.
- ATP [cytosol_0] + H2O [cytosol_0] + Cobinamide [extracellular_0] -> ADP [cytosol_0] + Cobinamide [cytosol_0] + H+ [cytosol_0] + Phosphate [cytosol_0]. Cobinamide transport via ABC system (EC 7.6.2.g), encoded by unknown gene.
- Oxidized glutathione [extracellular_0] -> Oxidized glutathione [cytosol_0]. oxidized glutathione irreversible uniport, encoded by unknown gene.
- Menaquinone 7 [extracellular_0] -> Menaquinone 7 [cytosol_0]. Menaquinone transport, encoded by unknown gene.
- D-Glutamate [extracellular_0] + H+ [extracellular_0] -> H+ [cytosol_0] + D-Glutamate [cytosol_0]. D-glutamate transport in via proton symport, encoded by unknown gene.
- 2 H+ [extracellular_0] + Ala-Gln [extracellular_0] -> 2 H+ [cytosol_0] + Ala-Gln [cytosol_0]. Ala-Gln transport via proton symport, encoded by unknown gene.
- ocdca [extracellular_0] + H+ [extracellular_0] -> ocdca [cytosol_0] + H+ [cytosol_0]. Octadecanoate transport via proton symport, encoded by unknown gene.
- H+ [extracellular_0] + Deoxycytidine [extracellular_0] -> Deoxycytidine [cytosol_0] + H+ [cytosol_0]. Transport of deoxycytidine extracellular, encoded by unknown gene.
- hexadecenoate [cytosol_0] -> hexadecenoate [extracellular_0]. hexadecenoate (n-C16:1) transport in via uniport, encoded by unknown gene.
- Ca2+ [extracellular_0] + Phosphate [cytosol_0] + H+ [cytosol_0] + ADP [cytosol_0] -> H2O [cytosol_0] + ATP [cytosol_0] + Ca2+ [cytosol_0]. calcium efflux  via ABC system (EC 3.6.3.-, 3.6.3.8, 7.2.2.h), encoded by unknown gene.
- dATP [extracellular_0] -> dATP [cytosol_0]. Dinucleoside transport (dATP), encoded by unknown gene.
- H+ [extracellular_0] + L-Glutamate [extracellular_0] -> L-Glutamate [cytosol_0] + H+ [cytosol_0]. GLUt2, encoded by unknown gene.
- K+ [extracellular_0] -> K+ [cytosol_0]. Potassium uptake (EC 1.A.1.-.-), encoded by unknown gene.
- Pyridoxal [extracellular_0] -> Pyridoxal [cytosol_0]. Pyridoxal transport, encoded by unknown gene.
- Folate [extracellular_0] + H+ [extracellular_0] -> H+ [cytosol_0] + Folate [cytosol_0]. folate transport via proton simport, encoded by unknown gene.
- Co2+ [extracellular_0] -> Co2+ [cytosol_0]. cobalt transport in/out via permease (no H+), encoded by unknown gene.
- H2 [extracellular_0] -> H2 [cytosol_0]. hydrogen transport, encoded by unknown gene.
- Aminoethanol [extracellular_0] + H+ [extracellular_0] -> H+ [cytosol_0] + Aminoethanol [cytosol_0]. ethanolamine transport in/out via proton symport (EC 2.A.3.5.-), encoded by unknown gene.
- NADP [extracellular_0] -> NADP [cytosol_0]. NADP transporter, encoded by unknown gene.
- H+ [extracellular_0] + L-Proline [extracellular_0] -> L-Proline [cytosol_0] + H+ [cytosol_0]. L-proline transport in via proton symport, encoded by unknown gene.
- meso-2,6-Diaminopimelate [extracellular_0] + H2O [cytosol_0] + ATP [cytosol_0] -> Phosphate [cytosol_0] + meso-2,6-Diaminopimelate [cytosol_0] + H+ [cytosol_0] + ADP [cytosol_0]. M-diaminopimelic acid ABC transport (EC 7.4.2.-), encoded by unknown gene.
- H+ [extracellular_0] + L-Threonine [extracellular_0] -> H+ [cytosol_0] + L-Threonine [cytosol_0]. THRt2, encoded by unknown gene.
- 2-Demethylmenaquinol 8 [cytosol_0] + 2 H+ [extracellular_0] -> H2 [cytosol_0] + 2-Demethylmenaquinone 8 [cytosol_0] + 2 H+ [cytosol_0]. Hydrogenase (Demethylmenaquinone-8: 2 protons) (EC 1.18.99.1), encoded by unknown gene.
- L-Valine [extracellular_0] + H+ [extracellular_0] -> L-Valine [cytosol_0] + H+ [cytosol_0]. L-valine transport in via proton symport, encoded by unknown gene.
- CoA [extracellular_0] -> CoA [cytosol_0]. CoA transporter, encoded by unknown gene.
- H+ [extracellular_0] + Guanosine [extracellular_0] -> H+ [cytosol_0] + Guanosine [cytosol_0]. Guanosine ion-coupled transport, encoded by unknown gene.
- Gly-Met [extracellular_0] + H+ [extracellular_0] -> H+ [cytosol_0] + Gly-Met [cytosol_0]. Gly-Met transport via proton symport, encoded by unknown gene.
- Dextrin [extracellular_0] + H+ [extracellular_0] -> H+ [cytosol_0] + Dextrin [cytosol_0]. Dextrin transport in via proton symport, encoded by unknown gene.
- Cl- [extracellular_0] -> Cl- [cytosol_0]. chlorideion transport out via diffusion, encoded by unknown gene.
- H+ [extracellular_0] + Riboflavin [extracellular_0] -> Riboflavin [cytosol_0] + H+ [cytosol_0]. riboflavin transport in via proton symport, encoded by unknown gene.
- Lanosterol [extracellular_0] -> Lanosterol [cytosol_0]. ATP-dependent permease AUS1, encoded by unknown gene.
- Thiamin [extracellular_0] + H+ [extracellular_0] -> Thiamin [cytosol_0] + H+ [cytosol_0]. Thiamine transporter, encoded by unknown gene.
- Zn2+ [extracellular_0] + Phosphate [cytosol_0] + H+ [cytosol_0] + ADP [cytosol_0] -> Zn2+ [cytosol_0] + H2O [cytosol_0] + ATP [cytosol_0]. Zn2 plus exporting ATPase (EC 3.6.3.5, 7.2.2.j), encoded by unknown gene.
- GTP [extracellular_0] -> GTP [cytosol_0]. Nucleoside transport (GTP), encoded by unknown gene.
- N-Acetyl-D-mannosamine [extracellular_0] + H+ [extracellular_0] -> H+ [cytosol_0] + N-Acetyl-D-mannosamine [cytosol_0]. N-acetyl-D-mannosamine proton symport, encoded by unknown gene.
- 2 Phosphate [cytosol_0] + D-mannose-6-phosphate [extracellular_0] -> 2 Phosphate [extracellular_0] + D-mannose-6-phosphate [cytosol_0]. Mannose-6-phosphate transport via phosphate antiport, encoded by unknown gene.
- Phosphoenolpyruvate [cytosol_0] + D-Mannose [extracellular_0] <-> Pyruvate [cytosol_0] + D-mannose-6-phosphate [cytosol_0]. D-mannose transport via PEP:Pyr PTS, encoded by fig|272562.61.peg.71 or (fig|272562.61.peg.69 and fig|272562.61.peg.70 and unknown genes and fig|272562.61.peg.69).
- Pyruvate [cytosol_0] + N-Acetyl-D-glucosamine 6-phosphate [cytosol_0] -> N-Acetyl-D-glucosamine [extracellular_0] + Phosphoenolpyruvate [cytosol_0]. N-Acetyl-D-glucosamine transport via PEP:Pyr PTS, encoded by unknown gene.
- Phosphoenolpyruvate [cytosol_0] + D-Glucose [extracellular_0] -> D-glucose-6-phosphate [cytosol_0] + Pyruvate [cytosol_0]. D glucose transport via PEP Pyr PTS, encoded by unknown gene.
- N-Acetyl-D-glucosamine [extracellular_0] + H+ [extracellular_0] -> H+ [cytosol_0] + N-Acetyl-D-glucosamine [cytosol_0]. Transport of N acetylglucosamine extracellular, encoded by unknown gene.
- L-Leucine [extracellular_0] + H+ [extracellular_0] -> L-Leucine [cytosol_0] + H+ [cytosol_0]. Branched chain amino acid:H+ symporter (Leucine), encoded by unknown gene.
- H+ [extracellular_0] + L-Tryptophan [extracellular_0] -> L-Tryptophan [cytosol_0] + H+ [cytosol_0]. L-tryptophan transport in via proton symport (EC 2.A.3.1.-), encoded by unknown gene.
- TTP [extracellular_0] -> TTP [cytosol_0]. dTTP reversible uniport, encoded by unknown gene.
- L-Asparagine [extracellular_0] + H+ [extracellular_0] -> H+ [cytosol_0] + L-Asparagine [cytosol_0]. L-asparagine transport in via proton symport, encoded by unknown gene.
- Cu2+ [extracellular_0] -> Cu2+ [cytosol_0]. copper uptake, encoded by unknown gene.
- dTMP [extracellular_0] + H+ [extracellular_0] -> dTMP [cytosol_0] + H+ [cytosol_0]. dTMP transport in/out via proton symport, encoded by unknown gene.
- Deoxyguanosine [extracellular_0] + H+ [extracellular_0] -> Deoxyguanosine [cytosol_0] + H+ [cytosol_0]. deoxyguanosine transport in via proton symport, encoded by unknown gene.
- Niacin [extracellular_0] <-> Niacin [cytosol_0]. Nicotinate transport Plasma membrane, encoded by unknown gene.
- Heme [extracellular_0] -> Heme [cytosol_0]. EX_pheme_e, encoded by unknown gene.
- H+ [extracellular_0] + L-Isoleucine [extracellular_0] -> L-Isoleucine [cytosol_0] + H+ [cytosol_0]. Branched chain amino acid:H+ symporter (Isoleucine), encoded by unknown gene.
- H+ [extracellular_0] + L-Phenylalanine [extracellular_0] -> L-Phenylalanine [cytosol_0] + H+ [cytosol_0]. PHEt6 (EC 2.A.3.1.-), encoded by unknown gene.
- Nitrite [extracellular_0] + H+ [extracellular_0] -> Nitrite [cytosol_0] + H+ [cytosol_0]. nitrite transport in via proton symport reversible, encoded by unknown gene.
- L-Methionine [extracellular_0] + H2O [cytosol_0] + ATP [cytosol_0] -> L-Methionine [cytosol_0] + ADP [cytosol_0] + H+ [cytosol_0] + Phosphate [cytosol_0]. nonpolar amino acid transporting ATPase (EC 3.6.3.22), encoded by unknown gene.
- H2O [cytosol_0] + ATP [cytosol_0] + Phosphate [extracellular_0] -> 2 Phosphate [cytosol_0] + H+ [cytosol_0] + ADP [cytosol_0]. phosphate transporting ATPase (EC 3.6.3.27, 3.A.1.7.-, 7.3.2.1), encoded by unknown gene.
- H+ [extracellular_0] + AMP [extracellular_0] -> AMP [cytosol_0] + H+ [cytosol_0]. AMP transport in/out via proton symport, encoded by unknown gene.
- Menaquinol 8 [cytosol_0] + Nitrate [cytosol_0] + 2 H+ [cytosol_0] -> Menaquinone 8 [cytosol_0] + Nitrite [cytosol_0] + H2O [cytosol_0] + 2 H+ [extracellular_0]. Nitrate reductase (Menaquinol-8), encoded by unknown gene.
- Na+ [extracellular_0] + PAN [extracellular_0] -> PAN [cytosol_0] + Na+ [cytosol_0]. Pantothenate sodium symporter, encoded by unknown gene.
- 2 Cytochrome c2+ [cytosol_0] + 0.5 O2 [cytosol_0] + 6 H+ [cytosol_0] -> H2O [cytosol_0] + 2 Cytochrome c3+ [cytosol_0] + 4 H+ [extracellular_0]. cytochrome-c oxidase (H+/e- = 2) (EC 1.9.3.1), encoded by unknown gene.
- H+ [cytosol_0] + Cytosine [cytosol_0] -> H+ [extracellular_0] + Cytosine [extracellular_0]. cytosine transport in via proton symport, encoded by unknown gene.
- D-Glucose [extracellular_0] + H2O [cytosol_0] + ATP [cytosol_0] -> Phosphate [cytosol_0] + D-Glucose [cytosol_0] + ADP [cytosol_0] + H+ [cytosol_0]. D-Glucose-ABC transport (EC 7.5.2.-), encoded by unknown gene.
- Ethanol [extracellular_0] + H+ [cytosol_0] -> Ethanol [cytosol_0] + H+ [extracellular_0]. ethanol transport out via proton antiport, encoded by unknown gene.
- ATP [cytosol_0] + L-Cysteine [extracellular_0] + H2O [cytosol_0] -> H+ [cytosol_0] + ADP [cytosol_0] + Phosphate [cytosol_0] + L-Cysteine [cytosol_0]. ATP phosphohydrolase polar amino acid importing (EC 3.6.3.21), encoded by unknown gene.
- Thymidine [extracellular_0] + H+ [extracellular_0] -> H+ [cytosol_0] + Thymidine [cytosol_0]. Transport of thymidine extracellular, encoded by unknown gene.
- H+ [extracellular_0] + L-Alanine [extracellular_0] -> L-Alanine [cytosol_0] + H+ [cytosol_0]. L-alanine transport in via proton symport, encoded by unknown gene.
- H+ [extracellular_0] + CMP [extracellular_0] -> H+ [cytosol_0] + CMP [cytosol_0]. CMP transport in/out via proton symport, encoded by unknown gene.
- L-Aspartate [extracellular_0] + H2O [cytosol_0] + ATP [cytosol_0] -> L-Aspartate [cytosol_0] + ADP [cytosol_0] + H+ [cytosol_0] + Phosphate [cytosol_0]. ATP phosphohydrolase polar amino acid importing (EC 3.6.3.21), encoded by unknown gene.
- H+ [extracellular_0] + Glycine [extracellular_0] -> Glycine [cytosol_0] + H+ [cytosol_0]. glycine transport in/out via proton symport (EC 2.A.3.1.-), encoded by unknown gene.
- Na+ [cytosol_0] + Glycine [cytosol_0] -> Na+ [extracellular_0] + Glycine [extracellular_0]. glycine reversible transport via sodium symport, encoded by unknown gene.

Subsystem: Transport